A KEGG organism pathway
Organism: Enterobacter hormaechei subsp. hoffmannii ECNIH3 (Prokaryotes > Bacteria > Enterobacteria > Enterobacter)
Genes are placed on KEGG's reference pathway by orthology. The organism may not use every step.

[Reactions]
* Succinate + Quinone => Fumarate + Hydroquinone. Quinone + Succinate <=> Hydroquinone + Fumarate (R02164, EC 1.3.5.1). Catalysed by succinate dehydrogenase flavoprotein subunit: sdhA (ECNIH3_06390); succinate dehydrogenase iron-sulfur subunit: sdhB (ECNIH3_06395); succinate dehydrogenase cytochrome b subunit: sdhC (ECNIH3_06380); succinate dehydrogenase membrane anchor subunit: sdhD (ECNIH3_06385); succinate dehydrogenase flavoprotein subunit: ECNIH3_02185; succinate dehydrogenase iron-sulfur subunit: ECNIH3_02180; succinate dehydrogenase subunit C: ECNIH3_02175; succinate dehydrogenase subunit D: ECNIH3_02170.
* Ubiquinone + NADH + H+ => Ubiquinol + NAD+. Ubiquinone + NADH + H+ + 4 H+ <=> Ubiquinol + NAD+ + 4 H+ (R11945, EC 7.1.1.2). Catalysed by NADH-quinone oxidoreductase subunit B: ECNIH3_15045; NADH-quinone oxidoreductase subunit E: ECNIH3_15035; NADH-quinone oxidoreductase subunit F: ECNIH3_15030; NADH-quinone oxidoreductase subunit G: ECNIH3_15025; NADH-quinone oxidoreductase subunit H: ECNIH3_15020; NADH-quinone oxidoreductase subunit I: ECNIH3_15015; NADH-quinone oxidoreductase subunit J: ECNIH3_15010; NADH-quinone oxidoreductase subunit K: ECNIH3_15005; NADH-quinone oxidoreductase subunit L: ECNIH3_15000; NADH-quinone oxidoreductase subunit M: ECNIH3_14995; NADH-quinone oxidoreductase subunit N: ECNIH3_14990; NADH-quinone oxidoreductase subunit C/D: ECNIH3_15040.

[Other genes on the map]
* ECNIH3_15050: NADH:ubiquinone oxidoreductase subunit
* ECNIH3_08325: NADH dehydrogenase [K03885; EC 1.6.5.9]
* ECNIH3_10995: pyridine nucleotide-disulfide oxidoreductase [K03885; EC 1.6.5.9]
* ECNIH3_04975: protoheme IX farnesyltransferase [K02257; EC 2.5.1.141]
* ECNIH3_04980: cytochrome o ubiquinol oxidase subunit IV [K02300]
* ECNIH3_04985: cytochrome o ubiquinol oxidase subunit III [K02299]
* ECNIH3_04990: cytochrome o ubiquinol oxidase subunit I [K02298; EC 7.1.1.3]
* ECNIH3_04995: cytochrome o ubiquinol oxidase subunit II [K02297; EC 7.1.1.3]
* ECNIH3_06435: cytochrome d terminal oxidase subunit 1 [K00425; EC 7.1.1.7]
* ECNIH3_11290: cytochrome
* ubiquinol: oxidase subunit I [K00425; EC 7.1.1.7]
* ECNIH3_17520: cytochrome
* ECNIH3_06440: cytochrome d ubiquinol oxidase subunit 2 [K00426; EC 7.1.1.7]
* ECNIH3_11295: ubiquinol oxidase subunit II [K00426; EC 7.1.1.7]
* ECNIH3_17525: ubiquinol oxidase subunit II [K00426; EC 7.1.1.7]
* ECNIH3_00110: ATP F0F1 synthase subunit alpha [K02111; EC 7.1.2.2, 7.2.2.1]
* ECNIH3_00120: ATP synthase F0F1 subunit beta [K02112; EC 7.1.2.2, 7.2.2.1]
* ECNIH3_00115: ATP F0F1 synthase subunit gamma [K02115]
* ECNIH3_00105: ATP F0F1 synthase subunit delta [K02113]
* atpC (ECNIH3_00125): ATP synthase F0F1 subunit epsilon [K02114]
* ECNIH3_00090: ATP synthase F0F1 subunit
* ECNIH3_00100: ATP F0F1 synthase subunit
* ECNIH3_00095: ATP F0F1 synthase subunit

The pathway described above: Oxidative phosphorylation - Enterobacter hormaechei subsp. hoffmannii ECNIH3
KEGG pathway ecla00190
Class: Metabolism > Energy metabolism

[Modules complete in this genome]
* Fumarate reductase, prokaryotes (M00150)
* NADH:quinone oxidoreductase, prokaryotes (M00144)
* Succinate dehydrogenase, prokaryotes (M00149)
* Cytochrome o ubiquinol oxidase (M00417)
* F-type ATPase, prokaryotes and chloroplasts (M00157)
